A KEGG organism pathway
Organism: Stutzerimonas chloritidismutans (Prokaryotes > Bacteria > other Gammaproteobacteria > Stutzerimonas)
Genes are placed on KEGG's reference pathway by orthology. The organism may not use every step.
Only part of this genome's gene assignments is listed here. (part 2 of 7)

## Reaction sequence 7
7) 1-Hydroxy-2-methyl-2-butenyl 4-diphosphate <=> Isopentenyl diphosphate. 1-Hydroxy-2-methyl-2-butenyl 4-diphosphate + 2 Reduced ferredoxin + 2 H+ <=> Isopentenyl diphosphate + 2 Oxidized ferredoxin + H2O (R05884, EC 1.17.7.4). Catalysed by 4-hydroxy-3-methylbut-2-en-1-yl diphosphate reductase: ispH (LLJ08_16345).
8) Isopentenyl diphosphate <=> Dimethylallyl diphosphate (R01123, EC 5.3.3.2). Catalysed by isopentenyl-diphosphate Delta-isomerase: fni (LLJ08_02045).

## Reaction sequence 8 (genes listed for only part of it)
1) Malonyl-[acyl-carrier protein] <=> Malonyl-[acp] methyl ester. S-Adenosyl-L-methionine + Malonyl-[acyl-carrier protein] <=> S-Adenosyl-L-homocysteine + Malonyl-[acp] methyl ester (R09543, EC 2.1.1.197). Catalysed by malonyl-CoA O-methyltransferase: bioC (LLJ08_02110).
2) Malonyl-[acp] methyl ester <=> 3-Ketoglutaryl-[acp] methyl ester. Malonyl-[acp] methyl ester + Malonyl-[acyl-carrier protein] <=> 3-Ketoglutaryl-[acp] methyl ester + CO2 + Acyl-carrier protein (R10115, EC 2.3.1.179, 2.3.1.41). Catalysed by 3-oxoacyl-[acyl-carrier-protein] synthase I: fabB, LLJ08_17760; 3-oxoacyl-[acyl-carrier-protein] synthase II: fabF, LLJ08_17775.
3) 3-Ketoglutaryl-[acp] methyl ester <=> 3-Hydroxyglutaryl-[acp] methyl ester. 3-Ketoglutaryl-[acp] methyl ester + NADPH + H+ <=> 3-Hydroxyglutaryl-[acp] methyl ester + NADP+ (R10116, EC 1.1.1.100). Catalysed by 3-oxoacyl-[acyl-carrier protein] reductase: LLJ08_04870, fabG, LLJ08_11260.
4) 3-Hydroxyglutaryl-[acp] methyl ester <=> Enoylglutaryl-[acp] methyl ester. 3-Hydroxyglutaryl-[acp] methyl ester <=> Enoylglutaryl-[acp] methyl ester + H2O (R10117, EC 4.2.1.59). Catalysed by 3-hydroxyacyl-[acyl-carrier-protein] dehydratase: fabZ.
5) Enoylglutaryl-[acp] methyl ester <=> Glutaryl-[acp] methyl ester. Enoylglutaryl-[acp] methyl ester + NADPH + H+ <=> Glutaryl-[acp] methyl ester + NADP+ (R10118, EC 1.3.1.10). Catalysed by enoyl-[acyl-carrier protein] reductase I: fabI.
6) Glutaryl-[acp] methyl ester <=> 3-Ketopimeloyl-[acp] methyl ester. Glutaryl-[acp] methyl ester + Malonyl-[acyl-carrier protein] <=> 3-Ketopimeloyl-[acp] methyl ester + CO2 + Acyl-carrier protein (R10119, EC 2.3.1.179, 2.3.1.41). Catalysed by 3-oxoacyl-[acyl-carrier-protein] synthase I: fabB, LLJ08_17760; 3-oxoacyl-[acyl-carrier-protein] synthase II: fabF, LLJ08_17775.
7) 3-Ketopimeloyl-[acp] methyl ester <=> 3-Hydroxypimeloyl-[acp] methyl ester. 3-Ketopimeloyl-[acp] methyl ester + NADPH + H+ <=> 3-Hydroxypimeloyl-[acp] methyl ester + NADP+ (R10120, EC 1.1.1.100). Catalysed by 3-oxoacyl-[acyl-carrier protein] reductase: LLJ08_04870, fabG, LLJ08_11260.
8) 3-Hydroxypimeloyl-[acp] methyl ester <=> Enoylpimeloyl-[acp] methyl ester. 3-Hydroxypimeloyl-[acp] methyl ester <=> Enoylpimeloyl-[acp] methyl ester + H2O (R10121, EC 4.2.1.59). Catalysed by 3-hydroxyacyl-[acyl-carrier-protein] dehydratase: fabZ.
9) Enoylpimeloyl-[acp] methyl ester <=> Pimeloyl-[acyl-carrier protein] methyl ester. Enoylpimeloyl-[acp] methyl ester + NADPH + H+ <=> Pimeloyl-[acyl-carrier protein] methyl ester + NADP+ (R10122, EC 1.3.1.10). Catalysed by enoyl-[acyl-carrier protein] reductase I: fabI.
10) Pimeloyl-[acyl-carrier protein] methyl ester <=> Pimeloyl-[acyl-carrier protein]. Reaction R09725.

## Reaction sequence 9 (genes listed for only part of it)
1) GTP <=> 2,5-Diamino-6-(5-phospho-D-ribosylamino)pyrimidin-4(3H)-one. GTP + 4 H2O <=> Formate + 2,5-Diamino-6-(5-phospho-D-ribosylamino)pyrimidin-4(3H)-one + 2 Orthophosphate (R00425, EC 3.5.4.25). Catalysed by GTP cyclohydrolase II: ribA (LLJ08_16980); 3,4-dihydroxy 2-butanone 4-phosphate synthase / GTP cyclohydrolase II: ribB (LLJ08_17010).
2) 2,5-Diamino-6-(5-phospho-D-ribosylamino)pyrimidin-4(3H)-one <=> 5-Amino-6-(5'-phosphoribosylamino)uracil. 2,5-Diamino-6-(5-phospho-D-ribosylamino)pyrimidin-4(3H)-one + H2O <=> 5-Amino-6-(5'-phosphoribosylamino)uracil + Ammonia (R03459, EC 3.5.4.26). Catalysed by diaminohydroxyphosphoribosylaminopyrimidine deaminase / 5-amino-6-(5-phosphoribosylamino)uracil reductase: ribD (LLJ08_17020).
3) 5-Amino-6-(5'-phosphoribosylamino)uracil <=> 5-Amino-6-(5'-phospho-D-ribitylamino)uracil. 5-Amino-6-(5'-phospho-D-ribitylamino)uracil + NADP+ <=> 5-Amino-6-(5'-phosphoribosylamino)uracil + NADPH + H+ (R03458, EC 1.1.1.193). Catalysed by diaminohydroxyphosphoribosylaminopyrimidine deaminase / 5-amino-6-(5-phosphoribosylamino)uracil reductase: ribD.
4) 5-Amino-6-(5'-phospho-D-ribitylamino)uracil <=> 5-Amino-6-(1-D-ribitylamino)uracil. 5-Amino-6-(5'-phospho-D-ribitylamino)uracil + H2O <=> 5-Amino-6-(1-D-ribitylamino)uracil + Orthophosphate (R07280, EC 3.1.3.104). Catalysed by FMN hydrolase / 5-amino-6-(5-phospho-D-ribitylamino)uracil phosphatase: LLJ08_18090.
5) New starting compound: D-Ribulose 5-phosphate <=> L-3,4-Dihydroxybutan-2-one 4-phosphate. D-Ribulose 5-phosphate <=> L-3,4-Dihydroxybutan-2-one 4-phosphate + Formate (R07281, EC 4.1.99.12). Catalysed by 3,4-dihydroxy 2-butanone 4-phosphate synthase / GTP cyclohydrolase II: ribB.
6) 5-Amino-6-(1-D-ribitylamino)uracil + L-3,4-Dihydroxybutan-2-one 4-phosphate <=> 6,7-Dimethyl-8-(D-ribityl)lumazine. 5-Amino-6-(1-D-ribitylamino)uracil + L-3,4-Dihydroxybutan-2-one 4-phosphate <=> 6,7-Dimethyl-8-(D-ribityl)lumazine + 2 H2O + Orthophosphate (R04457, EC 2.5.1.78). Catalysed by 6,7-dimethyl-8-ribityllumazine synthase: ribE (LLJ08_17005).
7) 6,7-Dimethyl-8-(D-ribityl)lumazine <=> Riboflavin. Reaction R00066.
8) Riboflavin <=> FMN. ATP + Riboflavin <=> ADP + FMN (R00549, EC 2.7.1.26). Catalysed by riboflavin kinase / FMN adenylyltransferase: ribF (LLJ08_16365).
9) FMN <=> FAD. ATP + FMN <=> Diphosphate + FAD (R00161, EC 2.7.7.2). Catalysed by riboflavin kinase / FMN adenylyltransferase: ribF.

## Reaction sequence 10 (genes listed for only part of it)
1) 5-Phospho-alpha-D-ribose 1-diphosphate <=> 1-(5-Phospho-D-ribosyl)-ATP. 1-(5-Phospho-D-ribosyl)-ATP + Diphosphate <=> ATP + 5-Phospho-alpha-D-ribose 1-diphosphate (R01071, EC 2.4.2.17). Catalysed by ATP phosphoribosyltransferase: hisG (LLJ08_15955); ATP phosphoribosyltransferase regulatory subunit: LLJ08_02995.
2) 1-(5-Phospho-D-ribosyl)-ATP <=> Phosphoribosyl-AMP. Reaction R04035.
3) Phosphoribosyl-AMP <=> 5-(5-Phospho-D-ribosylaminoformimino)-1-(5-phosphoribosyl)-imidazole-4-carboxamide. Phosphoribosyl-AMP + H2O <=> 5-(5-Phospho-D-ribosylaminoformimino)-1-(5-phosphoribosyl)-imidazole-4-carboxamide (R04037, EC 3.5.4.19). Catalysed by phosphoribosyl-AMP cyclohydrolase: hisI (LLJ08_18935).
4) 5-(5-Phospho-D-ribosylaminoformimino)-1-(5-phosphoribosyl)-imidazole-4-carboxamide <=> N-(5'-Phospho-D-1'-ribulosylformimino)-5-amino-1-(5''-phospho-D-ribosyl)-4-imidazolecarboxamide (R04640, EC 5.3.1.16). Catalysed by phosphoribosylformimino-5-aminoimidazole carboxamide ribotide isomerase: hisA (LLJ08_00795).
5) N-(5'-Phospho-D-1'-ribulosylformimino)-5-amino-1-(5''-phospho-D-ribosyl)-4-imidazolecarboxamide <=> D-erythro-1-(Imidazol-4-yl)glycerol 3-phosphate. N-(5'-Phospho-D-1'-ribulosylformimino)-5-amino-1-(5''-phospho-D-ribosyl)-4-imidazolecarboxamide + L-Glutamine <=> D-erythro-1-(Imidazol-4-yl)glycerol 3-phosphate + 1-(5'-Phosphoribosyl)-5-amino-4-imidazolecarboxamide + L-Glutamate (R04558, EC 4.3.2.10). Catalysed by imidazole glycerol-phosphate synthase subunit HisF: hisF (LLJ08_00800); imidazole glycerol-phosphate synthase subunit HisH: hisH (LLJ08_00785).
6) D-erythro-1-(Imidazol-4-yl)glycerol 3-phosphate <=> 3-(Imidazol-4-yl)-2-oxopropyl phosphate. D-erythro-1-(Imidazol-4-yl)glycerol 3-phosphate <=> 3-(Imidazol-4-yl)-2-oxopropyl phosphate + H2O (R03457, EC 4.2.1.19). Catalysed by imidazoleglycerol-phosphate dehydratase: hisB (LLJ08_00780).
7) 3-(Imidazol-4-yl)-2-oxopropyl phosphate <=> L-Histidinol phosphate. L-Histidinol phosphate + 2-Oxoglutarate <=> 3-(Imidazol-4-yl)-2-oxopropyl phosphate + L-Glutamate (R03243, EC 2.6.1.9). Catalysed by histidinol-phosphate aminotransferase: hisC (LLJ08_09560), hisC (LLJ08_15945).
8) L-Histidinol phosphate <=> L-Histidinol. Reaction R03013.
9) L-Histidinol <=> L-Histidinal. L-Histidinol + NAD+ <=> L-Histidinal + NADH + H+ (R03012, EC 1.1.1.23). Catalysed by histidinol dehydrogenase: hisD (LLJ08_15950).
10) L-Histidinal <=> L-Histidine. L-Histidinal + H2O + NAD+ <=> L-Histidine + NADH + H+ (R01163, EC 1.1.1.23). Catalysed by histidinol dehydrogenase: hisD.

## Reaction sequence 11
1) ADP <=> dADP. dADP + Thioredoxin disulfide + H2O <=> Thioredoxin + ADP (R02017, EC 1.17.4.1). Catalysed by ribonucleoside-diphosphate reductase alpha chain: LLJ08_13305, LLJ08_20210; ribonucleoside-diphosphate reductase beta chain: LLJ08_13310.
2) dADP <=> dATP. ATP + dADP <=> ADP + dATP (R01137, EC 2.7.4.6). Catalysed by nucleoside-diphosphate kinase: ndk (LLJ08_05410).
3) New starting compound: GDP <=> dGDP. dGDP + Thioredoxin disulfide + H2O <=> GDP + Thioredoxin (R02019, EC 1.17.4.1). Catalysed by ribonucleoside-diphosphate reductase alpha chain: LLJ08_13305, LLJ08_20210; ribonucleoside-diphosphate reductase beta chain: LLJ08_13310.
4) dGDP <=> dGTP. ATP + dGDP <=> ADP + dGTP (R01857, EC 2.7.4.6). Catalysed by nucleoside-diphosphate kinase: ndk.
5) New starting compound: CDP <=> dCDP. dCDP + Thioredoxin disulfide + H2O <=> Thioredoxin + CDP (R02024, EC 1.17.4.1). Catalysed by ribonucleoside-diphosphate reductase alpha chain: LLJ08_13305, LLJ08_20210; ribonucleoside-diphosphate reductase beta chain: LLJ08_13310.
6) dCDP <=> dCTP. ATP + dCDP <=> ADP + dCTP (R02326, EC 2.7.4.6). Catalysed by nucleoside-diphosphate kinase: ndk.
7) New starting compound: UDP <=> dUDP. dUDP + Thioredoxin disulfide + H2O <=> Thioredoxin + UDP (R02018, EC 1.17.4.1). Catalysed by ribonucleoside-diphosphate reductase alpha chain: LLJ08_13305, LLJ08_20210; ribonucleoside-diphosphate reductase beta chain: LLJ08_13310.
8) dUDP <=> dUTP. ATP + dUDP <=> ADP + dUTP (R02331, EC 2.7.4.6). Catalysed by nucleoside-diphosphate kinase: ndk.

## Reaction sequence 12 (genes listed for only part of it)
1) L-Methionine <=> S-Adenosyl-L-methionine. Orthophosphate + Diphosphate + S-Adenosyl-L-methionine <=> ATP + L-Methionine + H2O (R00177, EC 2.5.1.6). Catalysed by S-adenosylmethionine synthetase: metK (LLJ08_01650).
2) S-Adenosyl-L-methionine <=> S-Adenosylmethioninamine. S-Adenosyl-L-methionine + H+ <=> S-Adenosylmethioninamine + CO2 (R00178, EC 4.1.1.50). Catalysed by S-adenosylmethionine decarboxylase: speD (LLJ08_17475).
3) S-Adenosylmethioninamine <=> 5'-Methylthioadenosine. S-Adenosylmethioninamine + Putrescine <=> 5'-Methylthioadenosine + Spermidine (R01920, EC 2.5.1.16). Catalysed by spermidine synthase: speE (LLJ08_08530).
4) 5'-Methylthioadenosine <=> 5-Methylthio-D-ribose. Reaction R01401.
5) 5-Methylthio-D-ribose <=> S-Methyl-5-thio-D-ribose 1-phosphate. Reaction R04143.
* Alternative to steps 4-5: 5'-Methylthioadenosine <=> S-Methyl-5-thio-D-ribose 1-phosphate. 5'-Methylthioadenosine + Orthophosphate <=> Adenine + S-Methyl-5-thio-D-ribose 1-phosphate (R01402, EC 2.4.2.28). Catalysed by purine-nucleoside/S-methyl-5'-thioadenosine phosphorylase / adenosine deaminase: pgeF (LLJ08_03115).
6) S-Methyl-5-thio-D-ribose 1-phosphate <=> S-Methyl-5-thio-D-ribulose 1-phosphate (R04420, EC 5.3.1.23). Catalysed by methylthioribose-1-phosphate isomerase: mtnA (LLJ08_09540).
7) S-Methyl-5-thio-D-ribulose 1-phosphate <=> 2,3-Diketo-5-methylthiopentyl-1-phosphate. S-Methyl-5-thio-D-ribulose 1-phosphate <=> 2,3-Diketo-5-methylthiopentyl-1-phosphate + H2O (R07392, EC 4.2.1.109). Catalysed by methylthioribulose-1-phosphate dehydratase: LLJ08_08495.
8) 2,3-Diketo-5-methylthiopentyl-1-phosphate <=> 2-Hydroxy-3-keto-5-methylthiopentenyl-1-phosphate. Reaction R07393.
9) 2-Hydroxy-3-keto-5-methylthiopentenyl-1-phosphate <=> 1,2-Dihydroxy-5-(methylthio)pent-1-en-3-one. Reaction R07394.
* Alternative to steps 8-9: 2,3-Diketo-5-methylthiopentyl-1-phosphate <=> 1,2-Dihydroxy-5-(methylthio)pent-1-en-3-one. 2,3-Diketo-5-methylthiopentyl-1-phosphate + H2O <=> 1,2-Dihydroxy-5-(methylthio)pent-1-en-3-one + Orthophosphate (R07395, EC 3.1.3.77). Catalysed by enolase-phosphatase E1: mtnC (LLJ08_08505).
10) 1,2-Dihydroxy-5-(methylthio)pent-1-en-3-one <=> 4-Methylthio-2-oxobutanoic acid. Reaction R07364.
11) 4-Methylthio-2-oxobutanoic acid <=> L-Methionine. 4-Methylthio-2-oxobutanoic acid + L-Glutamate <=> L-Methionine + 2-Oxoglutarate (R07396, EC 2.6.1.57). Catalysed by aromatic-amino-acid transaminase: LLJ08_05580.

## Reaction sequence 13 (genes listed for only part of it)
1) Chorismate <=> 4-Hydroxybenzoate. 4-Hydroxybenzoate + Pyruvate <=> Chorismate (R01302, EC 4.1.3.40). Catalysed by chorismate lyase: LLJ08_18470.
2) 4-Hydroxybenzoate + all-trans-Polyprenyl diphosphate <=> 4-Hydroxy-3-polyprenylbenzoate. all-trans-Polyprenyl diphosphate + 4-Hydroxybenzoate <=> 4-Hydroxy-3-polyprenylbenzoate + Diphosphate (R05000, EC 2.5.1.39). Catalysed by 4-hydroxybenzoate polyprenyltransferase: ubiA (LLJ08_18475).
3) 4-Hydroxy-3-polyprenylbenzoate <=> 2-Polyprenylphenol. 2-Polyprenylphenol + CO2 <=> 4-Hydroxy-3-polyprenylbenzoate (R04985, EC 4.1.1.98). Catalysed by 4-hydroxy-3-polyprenylbenzoate decarboxylase: ubiD (LLJ08_17895); flavin prenyltransferase: ubiX (LLJ08_02930).
4) 2-Polyprenylphenol <=> 2-Polyprenyl-6-hydroxyphenol. Reaction R08768.
5) 2-Polyprenyl-6-hydroxyphenol <=> 2-Polyprenyl-6-methoxyphenol. 2-Polyprenyl-6-hydroxyphenol + S-Adenosyl-L-methionine <=> 2-Polyprenyl-6-methoxyphenol + S-Adenosyl-L-homocysteine (R08769, EC 2.1.1.222). Catalysed by 2-polyprenyl-6-hydroxyphenyl methylase / 3-demethylubiquinone-9 3-methyltransferase: ubiG (LLJ08_09645).
6) 2-Polyprenyl-6-methoxyphenol <=> 2-Methoxy-6-all-trans-polyprenyl-1,4-benzoquinol. 2-Polyprenyl-6-methoxyphenol + Oxygen <=> 2-Methoxy-6-all-trans-polyprenyl-1,4-benzoquinol + H2O (R12658, EC 1.14.13.-). Catalysed by 2-octaprenyl-6-methoxyphenol hydroxylase: ubiH (LLJ08_00900).
7) 2-Methoxy-6-all-trans-polyprenyl-1,4-benzoquinol <=> 5-Methoxy-2-methyl-3-(all-trans-polyprenyl)benzene-1,4-diol. S-Adenosyl-L-methionine + 2-Methoxy-6-all-trans-polyprenyl-1,4-benzoquinol <=> S-Adenosyl-L-homocysteine + 5-Methoxy-2-methyl-3-(all-trans-polyprenyl)benzene-1,4-diol (R09737, EC 2.1.1.201). Catalysed by demethylmenaquinone methyltransferase / 2-methoxy-6-polyprenyl-1,4-benzoquinol methylase: ubiE (LLJ08_18920).
8) 5-Methoxy-2-methyl-3-(all-trans-polyprenyl)benzene-1,4-diol <=> 3-Demethylubiquinol. 5-Methoxy-2-methyl-3-(all-trans-polyprenyl)benzene-1,4-diol + Reduced acceptor + Oxygen <=> 3-Demethylubiquinol + Acceptor + H2O (R12067, EC 1.14.99.60). Catalysed by 3-demethoxyubiquinol 3-hydroxylase: coq7 (LLJ08_17470).
9) 3-Demethylubiquinol <=> Ubiquinol. S-Adenosyl-L-methionine + 3-Demethylubiquinol <=> S-Adenosyl-L-homocysteine + Ubiquinol (R12657, EC 2.1.1.64). Catalysed by 2-polyprenyl-6-hydroxyphenyl methylase / 3-demethylubiquinone-9 3-methyltransferase: ubiG.

## Reaction sequence 14 (genes listed for only part of it)
1) L-Glutamate <=> L-Glutamyl-tRNA(Glu). tRNA(Glu) + L-Glutamate + ATP <=> L-Glutamyl-tRNA(Glu) + Diphosphate + AMP (R05578, EC 6.1.1.17). Catalysed by glutamyl-tRNA synthetase: gltX (LLJ08_05590).
2) L-Glutamyl-tRNA(Glu) <=> (S)-4-Amino-5-oxopentanoate. L-Glutamyl-tRNA(Glu) + NADPH + H+ <=> (S)-4-Amino-5-oxopentanoate + tRNA(Glu) + NADP+ (R04109, EC 1.2.1.70). Catalysed by glutamyl-tRNA reductase: hemA (LLJ08_04695).
3) (S)-4-Amino-5-oxopentanoate <=> 5-Aminolevulinate. 5-Aminolevulinate <=> (S)-4-Amino-5-oxopentanoate (R02272, EC 5.4.3.8). Catalysed by glutamate-1-semialdehyde 2,1-aminomutase: hemL (LLJ08_02600).
4) 5-Aminolevulinate <=> Porphobilinogen. 2 5-Aminolevulinate <=> Porphobilinogen + 2 H2O (R00036, EC 4.2.1.24). Catalysed by porphobilinogen synthase: hemB (LLJ08_17920).
5) Porphobilinogen <=> Hydroxymethylbilane. 4 Porphobilinogen + H2O <=> Hydroxymethylbilane + 4 Ammonia (R00084, EC 2.5.1.61). Catalysed by hydroxymethylbilane synthase: hemC (LLJ08_18000).
6) Hydroxymethylbilane <=> Uroporphyrinogen III. Reaction R03165.
7) Uroporphyrinogen III <=> Coproporphyrinogen III. Uroporphyrinogen III <=> Coproporphyrinogen III + 4 CO2 (R03197, EC 4.1.1.37). Catalysed by uroporphyrinogen decarboxylase: hemE (LLJ08_17800).
8) Coproporphyrinogen III <=> Protoporphyrinogen IX. Coproporphyrinogen III + Oxygen <=> Protoporphyrinogen IX + 2 CO2 + 2 H2O (R03220, EC 1.3.3.3). Catalysed by coproporphyrinogen III oxidase: hemF (LLJ08_00135).
9) Protoporphyrinogen IX <=> Protoporphyrin. Reaction R03222 or R09489 or R12605.
10) Protoporphyrin <=> Heme. Protoporphyrin + Fe2+ <=> Heme + 2 H+ (R00310, EC 4.98.1.1). Catalysed by protoporphyrin/coproporphyrin ferrochelatase: hemH (LLJ08_11435).

## Reaction sequence 15
1) Benzoate <=> (1R,6S)-1,6-Dihydroxycyclohexa-2,4-diene-1-carboxylate. Benzoate + NADH + H+ + Oxygen <=> (1R,6S)-1,6-Dihydroxycyclohexa-2,4-diene-1-carboxylate + NAD+ (R05621, EC 1.14.12.10). Catalysed by benzoate/toluate 1,2-dioxygenase subunit alpha: benA (LLJ08_12945); benzoate/toluate 1,2-dioxygenase subunit beta: benB (LLJ08_12940).
2) (1R,6S)-1,6-Dihydroxycyclohexa-2,4-diene-1-carboxylate <=> Catechol. (1R,6S)-1,6-Dihydroxycyclohexa-2,4-diene-1-carboxylate + NAD+ <=> Catechol + NADH + CO2 + H+ (R00813, EC 1.3.1.25). Catalysed by dihydroxycyclohexadiene carboxylate dehydrogenase: LLJ08_12930.
3) New starting compound: Toluate <=> cis-1,2-Dihydroxy-4-methylcyclohexa-3,5-diene-1-carboxylate. Toluate + Oxygen + NADH + H+ <=> cis-1,2-Dihydroxy-4-methylcyclohexa-3,5-diene-1-carboxylate + NAD+ (R05290, EC 1.14.12.-). Catalysed by benzoate/toluate 1,2-dioxygenase subunit alpha: benA; benzoate/toluate 1,2-dioxygenase subunit beta: benB.
4) cis-1,2-Dihydroxy-4-methylcyclohexa-3,5-diene-1-carboxylate <=> 4-Methylcatechol. cis-1,2-Dihydroxy-4-methylcyclohexa-3,5-diene-1-carboxylate + NAD+ <=> 4-Methylcatechol + CO2 + NADH + H+ (R05292, EC 1.3.1.67). Catalysed by dihydroxycyclohexadiene carboxylate dehydrogenase: LLJ08_12930.
5) New starting compound: o-Toluate <=> 1,2-Dihydroxy-6-methylcyclohexa-3,5-dienecarboxylate. o-Toluate + Oxygen + NADH + H+ <=> 1,2-Dihydroxy-6-methylcyclohexa-3,5-dienecarboxylate + NAD+ (R05428, EC 1.14.12.-). Catalysed by benzoate/toluate 1,2-dioxygenase subunit alpha: benA; benzoate/toluate 1,2-dioxygenase subunit beta: benB.
6) 1,2-Dihydroxy-6-methylcyclohexa-3,5-dienecarboxylate <=> 2,3-Dihydroxytoluene. 1,2-Dihydroxy-6-methylcyclohexa-3,5-dienecarboxylate + NAD+ <=> 2,3-Dihydroxytoluene + NADH + CO2 + H+ (R05314, EC 1.3.1.68). Catalysed by dihydroxycyclohexadiene carboxylate dehydrogenase: LLJ08_12930.
7) New starting compound: m-Methylbenzoate <=> 1,6-Dihydroxy-5-methylcyclohexa-2,4-dienecarboxylate. m-Methylbenzoate + NADH + Oxygen + H+ <=> 1,6-Dihydroxy-5-methylcyclohexa-2,4-dienecarboxylate + NAD+ (R05665, EC 1.14.12.-). Catalysed by benzoate/toluate 1,2-dioxygenase subunit alpha: benA; benzoate/toluate 1,2-dioxygenase subunit beta: benB.
8) 1,6-Dihydroxy-5-methylcyclohexa-2,4-dienecarboxylate <=> 2,3-Dihydroxytoluene. 1,6-Dihydroxy-5-methylcyclohexa-2,4-dienecarboxylate + NAD+ <=> 2,3-Dihydroxytoluene + CO2 + NADH + H+ (R05309, EC 1.3.1.-). Catalysed by dihydroxycyclohexadiene carboxylate dehydrogenase: LLJ08_12930.

## Reaction sequence 16
1) GTP <=> Formamidopyrimidine nucleoside triphosphate. GTP + H2O <=> Formamidopyrimidine nucleoside triphosphate (R00428, EC 3.5.4.16). Catalysed by GTP cyclohydrolase IA: folE (LLJ08_09595), folE (LLJ08_11400).
2) Formamidopyrimidine nucleoside triphosphate <=> 2,5-Diaminopyrimidine nucleoside triphosphate. Formamidopyrimidine nucleoside triphosphate + H2O <=> 2,5-Diaminopyrimidine nucleoside triphosphate + Formate (R05046, EC 3.5.4.16). Catalysed by GTP cyclohydrolase IA: folE.
3) 2,5-Diaminopyrimidine nucleoside triphosphate <=> 2,5-Diamino-6-(5'-triphosphoryl-3',4'-trihydroxy-2'-oxopentyl)-amino-4-oxopyrimidine (R05048, EC 3.5.4.16). Catalysed by GTP cyclohydrolase IA: folE.
4) 2,5-Diamino-6-(5'-triphosphoryl-3',4'-trihydroxy-2'-oxopentyl)-amino-4-oxopyrimidine <=> 7,8-Dihydroneopterin 3'-triphosphate. 7,8-Dihydroneopterin 3'-triphosphate + H2O <=> 2,5-Diamino-6-(5'-triphosphoryl-3',4'-trihydroxy-2'-oxopentyl)-amino-4-oxopyrimidine (R04639, EC 3.5.4.16). Catalysed by GTP cyclohydrolase IA: folE.
5) 7,8-Dihydroneopterin 3'-triphosphate <=> 6-Carboxy-5,6,7,8-tetrahydropterin. 7,8-Dihydroneopterin 3'-triphosphate + H2O <=> 6-Carboxy-5,6,7,8-tetrahydropterin + Acetaldehyde + Triphosphate (R09959, EC 4.1.2.50). Catalysed by 6-pyruvoyltetrahydropterin/6-carboxytetrahydropterin synthase: queD (LLJ08_09685).
6) 6-Carboxy-5,6,7,8-tetrahydropterin <=> 7-Carboxy-7-carbaguanine. 6-Carboxy-5,6,7,8-tetrahydropterin <=> 7-Carboxy-7-carbaguanine + Ammonia (R10002, EC 4.3.99.3). Catalysed by 7-carboxy-7-deazaguanine synthase: queE (LLJ08_06685).
7) 7-Carboxy-7-carbaguanine <=> 7-Cyano-7-carbaguanine. 2 ATP + Ammonia + 7-Carboxy-7-carbaguanine <=> 2 AMP + 2 Diphosphate + 7-Cyano-7-carbaguanine (R09978, EC 6.3.4.20). Catalysed by 7-cyano-7-deazaguanine synthase: queC (LLJ08_06690).
8) 7-Cyano-7-carbaguanine <=> 7-Aminomethyl-7-carbaguanine. 7-Aminomethyl-7-carbaguanine + 2 NADP+ <=> 7-Cyano-7-carbaguanine + 2 NADPH + 2 H+ (R07605, EC 1.7.1.13). Catalysed by 7-cyano-7-deazaguanine reductase: queF (LLJ08_12990).

## Reaction sequence 17
1) Oxaloacetate + Acetyl-CoA <=> Citrate. Citrate + CoA <=> Acetyl-CoA + H2O + Oxaloacetate (R00351, EC 2.3.3.1, 2.3.3.5). Catalysed by citrate synthase: gltA (LLJ08_11965); 2-methylcitrate synthase: prpC (LLJ08_11080).
2) Citrate <=> Isocitrate. Citrate <=> cis-Aconitate + H2O (R01325, EC 4.2.1.3). Catalysed by aconitate hydratase 2 / 2-methylisocitrate dehydratase: acnB (LLJ08_11025); aconitate hydratase A / 2-methylisocitrate dehydratase: acnA (LLJ08_12085). Then: Isocitrate <=> cis-Aconitate + H2O (R01900, EC 4.2.1.3). Catalysed by aconitate hydratase 2 / 2-methylisocitrate dehydratase: acnB; aconitate hydratase A / 2-methylisocitrate dehydratase: acnA. Alternatively: Citrate <=> Isocitrate (R01324, EC 4.2.1.3). Catalysed by aconitate hydratase 2 / 2-methylisocitrate dehydratase: acnB; aconitate hydratase A / 2-methylisocitrate dehydratase: acnA.
3) Isocitrate <=> 2-Oxoglutarate. Isocitrate + NADP+ <=> Oxalosuccinate + NADPH + H+ (R01899, EC 1.1.1.42). Catalysed by isocitrate dehydrogenase: LLJ08_09750. Then: Oxalosuccinate <=> 2-Oxoglutarate + CO2 (R00268, EC 1.1.1.42). Catalysed by isocitrate dehydrogenase: LLJ08_09750. Alternatively: Isocitrate + NADP+ <=> 2-Oxoglutarate + CO2 + NADPH + H+ (R00267, EC 1.1.1.42). Catalysed by isocitrate dehydrogenase: LLJ08_09750.

## Reaction sequence 18 (genes listed for only part of it)
1) alpha-D-Glucose <=> alpha-D-Glucose 6-phosphate. ATP + alpha-D-Glucose <=> ADP + alpha-D-Glucose 6-phosphate (R01786, EC 2.7.1.2). Catalysed by glucokinase: LLJ08_07250, LLJ08_08435.
2) alpha-D-Glucose 6-phosphate <=> D-Fructose 6-phosphate (R13199, EC 5.3.1.9). Catalysed by glucose-6-phosphate isomerase: pgi (LLJ08_04090).
3) D-Fructose 6-phosphate <=> D-Fructose 1,6-bisphosphate. Reaction R00756 or R05805.
4) D-Fructose 1,6-bisphosphate <=> Glycerone phosphate + D-Glyceraldehyde 3-phosphate (R01068, EC 4.1.2.13). Catalysed by fructose-bisphosphate aldolase, class II: fba (LLJ08_01700).
5) Glycerone phosphate <=> D-Glyceraldehyde 3-phosphate. D-Glyceraldehyde 3-phosphate <=> Glycerone phosphate (R01015, EC 5.3.1.1). Catalysed by triosephosphate isomerase (TIM): tpiA (LLJ08_04005).
6) D-Glyceraldehyde 3-phosphate <=> 3-Phospho-D-glyceroyl phosphate. D-Glyceraldehyde 3-phosphate + Orthophosphate + NAD+ <=> 3-Phospho-D-glyceroyl phosphate + NADH + H+ (R01061, EC 1.2.1.12). Catalysed by glyceraldehyde 3-phosphate dehydrogenase (phosphorylating): LLJ08_07310.
7) 3-Phospho-D-glyceroyl phosphate <=> 3-Phospho-D-glycerate. Reaction R01512.
8) 3-Phospho-D-glycerate <=> 2-Phospho-D-glycerate. 2-Phospho-D-glycerate <=> 3-Phospho-D-glycerate (R01518, EC 5.4.2.12). Catalysed by 2,3-bisphosphoglycerate-independent phosphoglycerate mutase: gpmI (LLJ08_00830).
9) 2-Phospho-D-glycerate <=> Phosphoenolpyruvate. 2-Phospho-D-glycerate <=> Phosphoenolpyruvate + H2O (R00658, EC 4.2.1.11). Catalysed by enolase 1/2/3: eno (LLJ08_13780).
10) Phosphoenolpyruvate <=> Pyruvate. Reaction R00200.

## Reaction sequence 19
1) D-Erythrose 4-phosphate <=> 4-Phospho-D-erythronate. D-Erythrose 4-phosphate + NAD+ + H2O <=> 4-Phospho-D-erythronate + NADH + H+ (R01825, EC 1.2.1.72). Catalysed by D-erythrose 4-phosphate dehydrogenase: epd (LLJ08_01680).
2) 4-Phospho-D-erythronate <=> 2-Oxo-3-hydroxy-4-phosphobutanoate. 4-Phospho-D-erythronate + NAD+ <=> 2-Oxo-3-hydroxy-4-phosphobutanoate + NADH + H+ (R04210, EC 1.1.1.290). Catalysed by erythronate-4-phosphate dehydrogenase: pdxB (LLJ08_12220).
3) 2-Oxo-3-hydroxy-4-phosphobutanoate <=> O-Phospho-4-hydroxy-L-threonine. O-Phospho-4-hydroxy-L-threonine + 2-Oxoglutarate <=> 2-Oxo-3-hydroxy-4-phosphobutanoate + L-Glutamate (R05085, EC 2.6.1.52). Catalysed by phosphoserine aminotransferase: serC (LLJ08_09550), serC (LLJ08_10865).
4) O-Phospho-4-hydroxy-L-threonine <=> 2-Amino-3-oxo-4-phosphonooxybutyrate. O-Phospho-4-hydroxy-L-threonine + NAD+ <=> 2-Amino-3-oxo-4-phosphonooxybutyrate + NADH + H+ (R05681, EC 1.1.1.262). Catalysed by 4-hydroxythreonine-4-phosphate dehydrogenase: pdxA (LLJ08_17590).
5) 2-Amino-3-oxo-4-phosphonooxybutyrate <=> 3-Amino-2-oxopropyl phosphate. 2-Amino-3-oxo-4-phosphonooxybutyrate <=> 3-Amino-2-oxopropyl phosphate + CO2 (R07406, EC 1.1.1.262). Catalysed by 4-hydroxythreonine-4-phosphate dehydrogenase: pdxA.
6) 3-Amino-2-oxopropyl phosphate <=> Pyridoxine phosphate. 3-Amino-2-oxopropyl phosphate + 1-Deoxy-D-xylulose 5-phosphate <=> Pyridoxine phosphate + Orthophosphate + 2 H2O (R05838, EC 2.6.99.2). Catalysed by pyridoxine 5-phosphate synthase: pdxJ (LLJ08_15005).
7) Pyridoxine phosphate <=> Pyridoxal phosphate. Pyridoxine phosphate + Oxygen <=> Hydrogen peroxide + Pyridoxal phosphate (R00278, EC 1.4.3.5). Catalysed by pyridoxamine 5'-phosphate oxidase: pdxH (LLJ08_13935).

## Reaction sequence 20
1) D-Fructose 6-phosphate <=> D-Glucosamine 6-phosphate. L-Glutamine + D-Fructose 6-phosphate <=> L-Glutamate + D-Glucosamine 6-phosphate (R00768, EC 2.6.1.16). Catalysed by glutamine---fructose-6-phosphate transaminase (isomerizing): glmS (LLJ08_20865).
2) D-Glucosamine 6-phosphate <=> alpha-D-Glucosamine 1-phosphate. alpha-D-Glucosamine 1-phosphate <=> D-Glucosamine 6-phosphate (R02060, EC 5.4.2.10). Catalysed by phosphoglucosamine mutase: glmM (LLJ08_04000).
3) alpha-D-Glucosamine 1-phosphate <=> N-Acetyl-alpha-D-glucosamine 1-phosphate. Acetyl-CoA + alpha-D-Glucosamine 1-phosphate <=> CoA + N-Acetyl-alpha-D-glucosamine 1-phosphate (R05332, EC 2.3.1.157). Catalysed by bifunctional UDP-N-acetylglucosamine pyrophosphorylase / glucosamine-1-phosphate N-acetyltransferase: glmU (LLJ08_20875).
4) N-Acetyl-alpha-D-glucosamine 1-phosphate <=> UDP-N-acetyl-alpha-D-glucosamine. UTP + N-Acetyl-alpha-D-glucosamine 1-phosphate <=> Diphosphate + UDP-N-acetyl-alpha-D-glucosamine (R00416, EC 2.7.7.23). Catalysed by bifunctional UDP-N-acetylglucosamine pyrophosphorylase / glucosamine-1-phosphate N-acetyltransferase: glmU.
5) UDP-N-acetyl-alpha-D-glucosamine <=> UDP-N-acetyl-3-(1-carboxyvinyl)-D-glucosamine. Phosphoenolpyruvate + UDP-N-acetyl-alpha-D-glucosamine <=> UDP-N-acetyl-3-(1-carboxyvinyl)-D-glucosamine + Orthophosphate (R00660, EC 2.5.1.7). Catalysed by UDP-N-acetylglucosamine 1-carboxyvinyltransferase: murA (LLJ08_15960).
6) UDP-N-acetyl-3-(1-carboxyvinyl)-D-glucosamine <=> UDP-N-acetylmuramate. UDP-N-acetylmuramate + NAD+ <=> UDP-N-acetyl-3-(1-carboxyvinyl)-D-glucosamine + NADH + H+ (R03191, EC 1.3.1.98). Catalysed by UDP-N-acetylmuramate dehydrogenase: murB (LLJ08_07430). Alternatively: UDP-N-acetylmuramate + NADP+ <=> UDP-N-acetyl-3-(1-carboxyvinyl)-D-glucosamine + NADPH + H+ (R03192, EC 1.3.1.98). Catalysed by UDP-N-acetylmuramate dehydrogenase: murB.

## Reaction sequence 21
1) Oxaloacetate + Propanoyl-CoA <=> 2-Methylcitrate. 2-Methylcitrate + CoA <=> Propanoyl-CoA + Oxaloacetate + H2O (R00931, EC 2.3.3.5). Catalysed by 2-methylcitrate synthase: prpC.
2) 2-Methylcitrate <=> 2-Methyl-trans-aconitate. 2-Methylcitrate <=> 2-Methyl-trans-aconitate + H2O (R11263, EC 4.2.1.117). Catalysed by 2-methylcitrate dehydratase (2-methyl-trans-aconitate forming): acnD (LLJ08_11075).
3) 2-Methyl-trans-aconitate <=> (Z)-But-2-ene-1,2,3-tricarboxylate (R11264, EC 5.3.3.-). Catalysed by 2-methylaconitate isomerase: prpF (LLJ08_11070).
4) (Z)-But-2-ene-1,2,3-tricarboxylate <=> (2S,3R)-3-Hydroxybutane-1,2,3-tricarboxylate. (2S,3R)-3-Hydroxybutane-1,2,3-tricarboxylate <=> (Z)-But-2-ene-1,2,3-tricarboxylate + H2O (R04425, EC 4.2.1.99). Catalysed by aconitate hydratase 2 / 2-methylisocitrate dehydratase: acnB; aconitate hydratase A / 2-methylisocitrate dehydratase: acnA.
5) (2S,3R)-3-Hydroxybutane-1,2,3-tricarboxylate <=> Succinate. (2S,3R)-3-Hydroxybutane-1,2,3-tricarboxylate <=> Pyruvate + Succinate (R00409, EC 4.1.3.30). Catalysed by isocitrate/methylisocitrate lyase: LLJ08_09705; methylisocitrate lyase: prpB (LLJ08_11085).

Name of this pathway: Metabolic pathways - Stutzerimonas chloritidismutans
KEGG pathway pchl01100
